Organism: Campylobacter hyointestinalis subsp. hyointestinalis LMG 9260
Category: Metabolite Pathway / Metabolic
Propagated by homology from SMP0002044

Description
The degradation of N-acetylneuraminate begins with its incorporation into the cytosol through a hydrogen symporter. Once inside the cytosol it is degraded by a N-acetylneuraminate lyase resulting in a release of a pyruvic acid and N-acetymannosamine. The latter compound is phosphorylated by an ATP driven N-Acetylmannosamine kinase resulting in the release of an ADP, a hydrogen ion and a N-Acetyl-D-mannosamine 6-phosphate. This phosphorylated compound is then metabolized by a putative N-acetylmannosamine-6-phosphate 2-epimerase resulting in the release of a N-Acetyl-D-glucosamine 6-phosphate. This compound is then deacetylated through a N-acetylglucosamine-6-phosphate deacetylase resulting in the release of an Acetic acid and a glucosamine 6-phosphate This compound can then be deaminated through a glucosamine-6-phosphate deaminase resulting in the release of an ammonium and a beta-D-fructofuranose 6-phosphate which can then be incorporated into the glycolysis pathway.

Pathway: N-Acetylneuraminate, N-Acetylmannosamine, and N-Acetylglucosamine Degradation (SMP0471521)